One subsystem of AGORA2 Pseudomonas putida SJTE 1, a genome-scale metabolic model of Pseudomonas putida SJTE 1, version 2.01: 16 reactions and 29 genes.
Reactions are grouped by the subsystem they have in other AGORA2 strains.

1. formamidase, EC 3.5.1.49
   Formamide + Water => Formate + Ammonium  (cytoplasm)

2. Formate Dehydrogenase, EC 1.2.1.2
   Formate + Nicotinamide adenine dinucleotide => Carbon dioxide + Nicotinamide adenine dinucleotide - reduced  (cytoplasm)
   Genes: A210_RS02350 or A210_RS02335 or A210_RS02340 or A210_RS02345 or A210_RS06555 or A210_RS01055 or A210_RS01060

3. glu-L[c]:ferredoxin oxidoreductase (transaminating), EC 1.4.7.1
   Oxidized ferredoxin + 2 L-glutamate <=> 2-Oxoglutarate + Reduced ferredoxin + L-glutamine  (cytoplasm)
   Genes: 1193499.3.1609_5.peg or 1193499.3.3538_5.peg

4. Glyoxylate synthase, reversible, EC 2.3.3.9
   Coenzyme A + proton + L-malate <=> Acetyl-CoA + glyoxylate + Water  (cytoplasm)
   Genes: 1193499.3.2828_45.peg

5. glyoxalate carboligase, EC 4.1.1.47
   2 glyoxylate + proton => 2-Hydroxy-3-oxopropanoate + Carbon dioxide  (cytoplasm)
   Genes: A210_RS07845

6. hydroxypyruvate isomerase, EC 5.3.1.22
   3-hydroxypyruvate <=> 2-Hydroxy-3-oxopropanoate  (cytoplasm)
   Genes: A210_RS07840

7. tartronate semialdehyde reductase irreversible
   2-Hydroxy-3-oxopropanoate + proton + Nicotinamide adenine dinucleotide - reduced => D-glycerate + Nicotinamide adenine dinucleotide  (cytoplasm)
   Genes: A210_RS07835

8. tartronate semialdehyde reductase, NADP, EC 1.1.1.60
   2-Hydroxy-3-oxopropanoate + proton + Nicotinamide adenine dinucleotide phosphate - reduced <=> D-glycerate + Nicotinamide adenine dinucleotide phosphate  (cytoplasm)
   Genes: A210_RS07835

9. Glyoxylate Oxidase
   glyoxylate + Water + Nicotinamide adenine dinucleotide => 2 proton + Nicotinamide adenine dinucleotide - reduced + oxalate(2-)  (cytoplasm)
   Genes: A210_RS25645 or A210_RS11135 or A210_RS15875 or A210_RS10615 or A210_RS14825 or A210_RS10820 or A210_RS02640 or A210_RS03505 or A210_RS26455

10. Glycolate dehydrogenase (NAD), EC 1.1.1.26
   glyoxylate + proton + Nicotinamide adenine dinucleotide - reduced => glycolate + Nicotinamide adenine dinucleotide  (cytoplasm)
   Genes: A210_RS22610 and (A210_RS20680 or A210_RS22610)

11. Glycolate oxidase, EC 1.1.3.15
   glycolate + O2 => glyoxylate + Hydrogen peroxide  (cytoplasm)
   Genes: unknown gene and A210_RS10490

12. Glycolate Dehydrogenase (NADP), EC 1.1.1.79
   glyoxylate + proton + Nicotinamide adenine dinucleotide phosphate - reduced => glycolate + Nicotinamide adenine dinucleotide phosphate  (cytoplasm)
   Genes: A210_RS22610 and (A210_RS22610 or A210_RS20680)

13. Glycolate oxidase, EC 1.1.3.15
   glycolate + Ubiquinone-8 => glyoxylate + Ubiquinol-8  (cytoplasm)
   Genes: A210_RS10490 and A210_RS10480 and A210_RS10485

14. Glycolate oxidase, EC 1.1.3.15
   glycolate + Menaquinone 8 => glyoxylate + Menaquinol 8  (cytoplasm)
   Genes: A210_RS10485 and A210_RS10480 and A210_RS10490

15. Glycolate oxidase, EC 1.1.3.15
   2-Demethylmenaquinone 8 + glycolate => 2-Demethylmenaquinol 8 + glyoxylate  (cytoplasm)
   Genes: A210_RS10480 and A210_RS10490 and A210_RS10485

16. Phosphoglycolate Phosphatase, EC 3.1.3.18
   2-phosphonatoglycolate(3-) + Water => glycolate + hydrogenphosphate  (cytoplasm)
   Genes: A210_RS00240 or A210_RS01930

Subsystem: Glyoxylate and dicarboxylate metabolism